sucrose degradation III (sucrose invertase) in an organism or community that the file does not name
Subsystem of C_difficile_630 (cumbof/muODE), a genome-scale metabolic model of an organism or community that the file does not name. It holds 47 reactions and 5 genes.

1. sucrose glucohydrolase, EC 3.2.1.26, 3.2.1.48
   H2O + Sucrose -> D-Glucose + D-Fructose  (cytosol)
   Genes: NC_009089_1_1868 or NC_009089_1_3202 or NC_009089_1_481 or NC_009089_1_902
   KEGG R00801, R06087; MetaNetX MNXR104638

2. ATP:D-glucose 6-phosphotransferase, EC 2.7.1.1, 2.7.1.2
   D-Glucose + ATP -> H+ + ADP + D-glucose-6-phosphate  (cytosol)
   KEGG R00299; MetaNetX MNXR100612

3. D-glucose-6-phosphate aldose-ketose-isomerase, EC 5.3.1.9
   D-glucose-6-phosphate <-> D-fructose-6-phosphate  (cytosol)
   Genes: NC_009089_1_3407
   KEGG R00771; MetaNetX MNXR106678

4. beta-D-Glucose 6-phosphate ketol-isomerase, EC 5.3.1.9
   beta-D-Glucose 6-phosphate <-> D-fructose-6-phosphate  (cytosol)
   Genes: NC_009089_1_3407

5. alpha-D-Glucose 6-phosphate ketol-isomerase, EC 5.3.1.9
   D-glucose-6-phosphate <-> beta-D-Glucose 6-phosphate  (cytosol)
   Genes: NC_009089_1_3407

6. ITP:D-glucose 6-phosphotransferase, EC 2.7.1.1, 2.7.1.2
   D-Glucose + ITP -> H+ + D-glucose-6-phosphate + IDP  (cytosol)
   KEGG R00725; MetaNetX MNXR105324

7. dATP:D-glucose 6-phosphotransferase, EC 2.7.1.1, 2.7.1.2
   D-Glucose + dATP -> H+ + D-glucose-6-phosphate + dADP  (cytosol)
   KEGG R01139; MetaNetX MNXR105325

8. ATP:D-fructose 6-phosphotransferase, EC 2.7.1.4
   ATP + D-Fructose -> H+ + ADP + D-fructose-6-phosphate  (cytosol)
   KEGG R00760; MetaNetX MNXR106668

9. ITP:D-fructose 6-phosphotransferase, EC 2.7.1.1, 2.7.1.2
   D-Fructose + ITP -> H+ + IDP + D-fructose-6-phosphate  (cytosol)
   KEGG R00876; MetaNetX MNXR106729

10. dATP:D-fructose 6-phosphotransferase, EC 2.7.1.1, 2.7.1.2
   D-Fructose + dATP -> H+ + D-fructose-6-phosphate + dADP  (cytosol)
   KEGG R01140; MetaNetX MNXR106836

11. ATP:D-fructose 6-phosphotransferase, EC 2.7.1.4
   ATP + D-Fructose -> H+ + ADP + 6-O-phosphonato-beta-D-fructofuranose  (cytosol)

12. alpha-D-Glucose 6-phosphate ketol-isomerase, EC 5.3.1.9
   6-O-phosphonato-alpha-D-glucopyranose <-> 6-O-phosphonato-beta-D-fructofuranose  (cytosol)
   Genes: NC_009089_1_3407

13. ITP:D-fructose 6-phosphotransferase, EC 2.7.1.1, 2.7.1.2
   D-Fructose + ITP -> H+ + IDP + 6-O-phosphonato-beta-D-fructofuranose  (cytosol)

14. dATP:D-fructose 6-phosphotransferase, EC 2.7.1.1, 2.7.1.2
   D-Fructose + dATP -> H+ + dADP + 6-O-phosphonato-beta-D-fructofuranose  (cytosol)

15. ATP:D-mannose 6-phosphotransferase, EC 2.7.1.1, 2.7.1.2
   ATP + D-Mannose -> H+ + ADP + D-mannose-6-phosphate  (cytosol)
   KEGG R01326; MetaNetX MNXR95795

16. ITP:D-mannose 6-phosphotransferase, EC 2.7.1.1, 2.7.1.2
   ITP + D-Mannose -> H+ + IDP + D-mannose-6-phosphate  (cytosol)
   KEGG R01327; MetaNetX MNXR105328

17. dATP:D-mannose 6-phosphotransferase, EC 2.7.1.1, 2.7.1.2
   dATP + D-Mannose -> H+ + D-mannose-6-phosphate + dADP  (cytosol)
   KEGG R01330; MetaNetX MNXR105329

18. ATP:beta-D-glucose 6-phosphotransferase, EC 2.7.1.1, 2.7.1.2
   beta-D-Glucose + ATP -> H+ + ADP + beta-D-Glucose 6-phosphate  (cytosol)
   KEGG R01600; MetaNetX MNXR107081

19. ATP:D-glucosamine 6-phosphotransferase, EC 2.7.1.1, 2.7.1.2
   ATP + GLUM -> H+ + ADP + D-Glucosamine phosphate  (cytosol)
   KEGG R01961; MetaNetX MNXR100613

20. ITP:D-glucosamine 6-phosphotransferase, EC 2.7.1.1, 2.7.1.2
   ITP + GLUM -> H+ + IDP + D-Glucosamine phosphate  (cytosol)
   KEGG R01964; MetaNetX MNXR105330

21. dATP:D-glucosamine 6-phosphotransferase, EC 2.7.1.1, 2.7.1.2
   dATP + GLUM -> H+ + D-Glucosamine phosphate + dADP  (cytosol)
   KEGG R01965; MetaNetX MNXR105331

22. Raffinose fructohydrolase, EC 3.2.1.26, 3.2.1.48
   H2O + Melitose -> D-Fructose + Melibiose  (cytosol)
   Genes: NC_009089_1_1868
   KEGG R02410, R06100; MetaNetX MNXR103420

23. ATP:D-hexose 6-phosphotransferase, EC 2.7.1.1, 2.7.1.2
   ATP + D-Hexose -> ADP + D-Hexose 6-phosphate  (cytosol)
   KEGG R02848; MetaNetX MNXR107773

24. ITP:D-hexose 6-phosphotransferase, EC 2.7.1.1, 2.7.1.2
   ITP + D-Hexose -> IDP + D-Hexose 6-phosphate  (cytosol)
   KEGG R02849; MetaNetX MNXR107774

25. dATP:D-hexose 6-phosphotransferase, EC 2.7.1.1, 2.7.1.2
   dATP + D-Hexose -> dADP + D-Hexose 6-phosphate  (cytosol)
   KEGG R02850; MetaNetX MNXR107775

26. ATP:D-hexose 6-phosphotransferase, EC 2.7.1.1, 2.7.1.2
   ATP + Sorbitol -> H+ + ADP + Sorbitol 6-phosphate  (cytosol)
   KEGG R02865; MetaNetX MNXR107786

27. ITP:D-hexose 6-phosphotransferase, EC 2.7.1.1, 2.7.1.2
   ITP + Sorbitol -> H+ + IDP + Sorbitol 6-phosphate  (cytosol)
   KEGG R02867; MetaNetX MNXR107788

28. dATP:D-hexose 6-phosphotransferase, EC 2.7.1.1, 2.7.1.2
   Sorbitol + dATP -> H+ + dADP + Sorbitol 6-phosphate  (cytosol)
   KEGG R02868; MetaNetX MNXR107789

29. Stachyose fructohydrolase, EC 3.2.1.26, 3.2.1.48
   H2O + Stachyose -> D-Fructose + Manninotriose  (cytosol)
   Genes: NC_009089_1_1868
   KEGG R03635, R06101; MetaNetX MNXR108314

30. Sucrose 6-phosphate fructohydrolase, EC 3.2.1.26, 3.2.1.48
   H2O + 6-Phosphosucrose -> D-glucose-6-phosphate + D-Fructose  (cytosol)
   Genes: NC_009089_1_1868
   KEGG R03921; MetaNetX MNXR99590

31. ITP:D-glucose 6-phosphotransferase, EC 2.7.1.1, 2.7.1.2
   beta-D-Glucose + ITP -> H+ + IDP + beta-D-Glucose 6-phosphate  (cytosol)

32. sucrose alpha-glucohydrolase, EC 3.2.1.26, 3.2.1.48
   H2O + Sucrose -> ALPHA-D-GLUCOSE + FRUCTOSE  (cytosol)
   Genes: NC_009089_1_1868

33. ITP:D-glucose 6-phosphotransferase, EC 2.7.1.1, 2.7.1.2
   ITP + ALPHA-D-GLUCOSE -> H+ + IDP + 6-O-phosphonato-alpha-D-glucopyranose  (cytosol)

34. dATP:D-glucose 6-phosphotransferase, EC 2.7.1.1, 2.7.1.2
   dATP + ALPHA-D-GLUCOSE -> H+ + dADP + 6-O-phosphonato-alpha-D-glucopyranose  (cytosol)

35. ATP:alpha-D-glucose 6-phosphotransferase, EC 2.7.1.1, 2.7.1.2
   ATP + ALPHA-D-GLUCOSE -> H+ + ADP + 6-O-phosphonato-alpha-D-glucopyranose  (cytosol)

36. ATP:D-fructose 6-phosphotransferase, EC 2.7.1.4
   ATP + FRUCTOSE -> H+ + ADP + 6-O-phosphonato-beta-D-fructofuranose  (cytosol)

37. dATP:D-glucose 6-phosphotransferase, EC 2.7.1.1, 2.7.1.2
   beta-D-Glucose + dATP -> H+ + dADP + beta-D-Glucose 6-phosphate  (cytosol)

38. ATP:D-mannose 6-phosphotransferase, EC 2.7.1.1, 2.7.1.2
   ATP + ALPHA-D-MANNOSE -> H+ + ADP + D-mannose-6-phosphate  (cytosol)

39. ATP:D-mannose 6-phosphotransferase, EC 2.7.1.1, 2.7.1.2
   ATP + beta-D-Mannose -> H+ + ADP + D-mannose-6-phosphate  (cytosol)

40. ITP:D-mannose 6-phosphotransferase, EC 2.7.1.1, 2.7.1.2
   ITP + ALPHA-D-MANNOSE -> H+ + IDP + D-mannose-6-phosphate  (cytosol)

41. ITP:D-mannose 6-phosphotransferase, EC 2.7.1.1, 2.7.1.2
   ITP + beta-D-Mannose -> H+ + IDP + D-mannose-6-phosphate  (cytosol)

42. dATP:D-mannose 6-phosphotransferase, EC 2.7.1.1, 2.7.1.2
   dATP + ALPHA-D-MANNOSE -> H+ + D-mannose-6-phosphate + dADP  (cytosol)

43. dATP:D-mannose 6-phosphotransferase, EC 2.7.1.1, 2.7.1.2
   dATP + beta-D-Mannose -> H+ + D-mannose-6-phosphate + dADP  (cytosol)

44. ATP:D-glucosamine 6-phosphotransferase, EC 2.7.1.1, 2.7.1.2
   ATP + beta-D-Glucosamine -> H+ + ADP + D-Glucosamine phosphate  (cytosol)

45. ITP:D-glucosamine 6-phosphotransferase, EC 2.7.1.1, 2.7.1.2
   ITP + beta-D-Glucosamine -> H+ + IDP + D-Glucosamine phosphate  (cytosol)

46. dATP:D-glucosamine 6-phosphotransferase, EC 2.7.1.1, 2.7.1.2
   dATP + beta-D-Glucosamine -> H+ + D-Glucosamine phosphate + dADP  (cytosol)

47. R06102, EC 3.2.1.26, 3.2.1.48
   H2O + 6-Phosphosucrose -> 6-O-phosphonato-alpha-D-glucopyranose + FRUCTOSE  (cytosol)
   Genes: NC_009089_1_1868

Genes: NC_009089_1_3407, NC_009089_1_1868, NC_009089_1_3202, NC_009089_1_481, NC_009089_1_902